One subsystem of AGORA2 Bacillus cereus BAG5X1 1, a genome-scale metabolic model of Bacillus cereus BAG5X1 1, version 2.01: 17 reactions and 32 genes.

reaction | equation | compartment | EC | gene rule | PMID
3-aminobutyryl-CoA ammonia-lyase | L-3-Aminobutyryl-CoA + H+ → crotonoyl-CoA(4-) + Ammonium | cytosol | 4.3.1.14 | WP_002200974.1 | -
Lysine biosynthesis AAA pathway 2/AcetylCoA to Lysine | N2-Acetyl-L-aminoadipyl-delta-phosphate + NADPH → N2-Acetyl-L-aminoadipate semialdehyde + NADP+ + phosphate | cytosol | - | IEE_RS08320 or WP_002200507.1 or IEE_RS14315 or WP_002014577.1 | -
N2-(D-1-carboxylethyl)-L-lysine:NADP+ oxidoreductase (L-lysine-forming) | H2O + Lysopine + NADP+ ⇌ H+ + L-lysine + NADPH + Pyruvate | cytosol | - | IEE_RS11835 or WP_002200106.1 or WP_002199405.1 or WP_002113376.1 or IEE_RS06625 or IEE_RS24745 | -
Lysine 2,3-aminomutase (EC 5.4.3.2) | L-lysine ⇌ (3S)-3,6-Diaminohexanoate | cytosol | 5.4.3.2 | IEE_RS14885 or WP_002148177.1 | -
lysine decarboxylase | H+ + L-lysine → 1,5-Diaminopentane + CO2 | cytosol | 4.1.1.18 | WP_002199492.1 or IEE_RS07505 or WP_002107282.1 | -
L-lysine:oxygen 6-oxidoreductase (deaminating) | H2O + L-lysine + O2 → L-allysine + Hydrogen peroxide + Ammonium | cytosol | - | IEE_RS12600 | -
N6-(L-1,3-Dicarboxypropyl)-L-lysine:NAD+ oxidoreductase | H2O + NAD+ + L-saccharopinate(1-) ⇌ L-allysine + L-glutamate + H+ + NADH | cytosol | - | WP_002201248.1 | -
L,L-diaminopimelate aminotransferase (irreversible) | L-glutamate + H2O + H+ + 2,3,4,5-Tetrahydrodipicolinate → LL-2,6-Diaminoheptanedioate + 2-Oxoglutarate | cytosol | - | 1053189.3.1479.peg | -
diaminopimelate epimerase | LL-2,6-Diaminoheptanedioate ⇌ meso-2,6-Diaminoheptanedioate | cytosol | 5.1.1.7 | IEE_RS02595 or WP_002145090.1 | -
diaminopimelate decarboxylase | meso-2,6-Diaminoheptanedioate + H+ → CO2 + L-lysine | cytosol | 4.1.1.20 | 1053189.3.2314_21.peg or 1053189.3.3002_22.peg | -
Acetyl-L,L-diaminopimelate aminotransferase | 2-Oxoglutarate + N6-Acetyl-LL-2,6-diaminoheptanedioate ⇌ N Acetyl L 2 amino 6 oxopimelate + L-glutamate | cytosol | 2.6.1.- | 1053189.3.1480.peg | -
4-hydroxy-tetrahydrodipicolinate synthase | L-Aspartate 4-semialdehyde + Pyruvate ⇌ 4-hydroxy-tetrahydrodipicolinate + H2O + H+ | cytosol | - | 1053189.3.1666.peg or 1053189.3.2029.peg | -
4-hydroxy-tetrahydrodipicolinate reductase | 4-hydroxy-tetrahydrodipicolinate + H+ + NADH ⇌ H2O + NAD+ + 2,3,4,5-Tetrahydrodipicolinate | cytosol | - | 1053189.3.3717.peg | -
D-2,6-Diaminohexanoic acid 5,6-aminomutase | D-lysine ⇌ 2,5-Diaminohexanoate | cytosol | - | WP_002201844.1 | -
N-acetyl-L,L-diaminopimelate deacetylase irreversible | H2O + N6-Acetyl-LL-2,6-diaminoheptanedioate → LL-2,6-Diaminoheptanedioate + Acetate | cytosol | - | 1053189.3.526_17.peg | -
D-Lysine:2-oxocarboxylate aminotransferase | 2-Oxocarboxylate + D-lysine ⇌ 6-amino-2-oxohexanoic acid + D-Amino acid + H+ | cytosol | - | WP_002112937.1 or WP_002200632.1 | -
rxn01421 | 2-oxoadipate(2-) + NAD+ + Ammonium ⇌ 2-aminomuconate(2-) + H2O + H+ + NADH | cytosol | - | WP_002159489.1 | -

Subsystem: Lysine metabolism